Thiamine metabolism in Gordonia polyisoprenivorans (strain DSM 44266 / VH2)
Subsystem of Path2Models BMID000000140683, a genome-scale metabolic model of Gordonia polyisoprenivorans (strain DSM 44266 / VH2). It holds 11 reactions and 12 genes.
The model assigns no subsystems; reactions are grouped by the KEGG pathway of their KEGG reaction, so a group may be only a fragment of its pathway. Arrows are two-way because the pipeline did not curate directions.

1. glycine oxidase (MNXR17317_i), EC 1.4.3.19
   2-iminoacetate <=> glycine  (intracellular)
   Genes: GPOL_RS03230 [GPOL_c06470]

2. L-cysteine:[ThiI] sulfurtransferase (MNXR48815_i), EC 2.8.1.7
   L-cysteine zwitterion + [Enzyme]-cysteine <=> L-alanine zwitterion + [Enzyme]-S-sulfanylcysteine  (intracellular)
   Genes: GPOL_RS11515 [GPOL_c23020] or GPOL_RS15270 [GPOL_c30440]

3. ATP:4-amino-2-methyl-5-phosphomethylpyrimidine phosphotransferase (MNXR55840_i), EC 2.7.4.7
   2-Methyl-4-amino-5-hydroxymethylpyrimidine diphosphate + ADP <=> ATP + 4-amino-2-methyl-5-phosphonatomethylpyrimidine(2-)  (intracellular)
   Genes: thiD [GPOL_c08030] or MetaCyc_GJWY_802_MONOMER

4. ATP:4-amino-5-hydroxymethyl-2-methylpyrimidine 5-phosphotransferase (MNXR2985_i), EC 2.7.1.49
   H(+) + ADP + 4-amino-2-methyl-5-phosphonatomethylpyrimidine(2-) <=> ATP + 4-amino-5-hydroxymethyl-2-methylpyrimidine  (intracellular)
   Genes: thiD [GPOL_c08030] or MetaCyc_GJWY_802_MONOMER

5. R03472 (MNXR15334_i)
   4-amino-5-hydroxymethyl-2-methylpyrimidine <=> 5-amino-1-(5-phosphonato-D-ribosyl)imidazol-3-ium  (intracellular)
   Genes: thiC [GPOL_c08040]

6. 2-methyl-4-amino-5-hydroxymethylpyrimidine-diphosphate:4-methyl-5-(2-phosphoethyl)-thiazole 2-methyl-4-aminopyridine-5-methenyltransferase (MNXR55960_i), EC 2.5.1.3
   H(+) + 2-Methyl-4-amino-5-hydroxymethylpyrimidine diphosphate + 4-methyl-5-(2-phosphonatooxyethyl)thiazole(2-) <=> diphosphate(3-) + thiamine(1+) monophosphate(2-)  (intracellular)
   Genes: thiE [GPOL_c06460] or MetaCyc_GJWY_645_MONOMER

7. ATP:thiamin-phosphate phosphotransferase (MNXR55959_i), EC 2.7.4.16
   ATP + thiamine(1+) monophosphate(2-) <=> ADP + Thiamine diphosphate  (intracellular)
   Genes: GPOL_RS14985 [GPOL_c29840] or MetaCyc_GJWY_2977_MONOMER

8. Thiamin diphosphate phosphohydrolase (MNXR55934_i), EC 3.6.1.15
   H2O + Thiamine diphosphate <=> H(+) + thiamine(1+) monophosphate(2-) + phosphate  (intracellular)
   Genes: GPOL_RS14985 [GPOL_c29840]

9. 1-Deoxy-D-xylulose-5-phosphate pyruvate-lyase (carboxylating) (MNXR1819_i), EC 2.2.1.7
   H(+) + pyruvate + D-glyceraldehyde 3-phosphate <=> CO(2) + 1-deoxy-D-xylulose 5-phosphate(2-)  (intracellular)
   Genes: dxs [GPOL_c21550] or MetaCyc_GJWY_2152_MONOMER

10. 2-(2-carboxy-4-methylthiazol-5-yl)ethyl phosphate isomerase (MNXR19154_i), EC 5.3.99.10
   2-(2-carboxy-4-methylthiazol-5-yl)ethyl phosphate <=> (R,Z)- 2-(2-carboxy-4-methylthiazol-5(2H)-ylidene)ethyl phosphate  (intracellular)

11. ATP:4-methyl-5-(2-hydroxyethyl)-thiazole 2-phosphotransferase (MNXR2946_i), EC 2.7.1.50
   H(+) + ADP + 4-methyl-5-(2-phosphonatooxyethyl)thiazole(2-) <=> ATP + 5-(2-hydroxyethyl)-4-methylthiazole  (intracellular)
   Genes: MetaCyc_GJWY_645_MONOMER